One subsystem of MIT1002_PriorityList_SEED_model (C-CoMP-STC/GEM-mit1002), a genome-scale metabolic model of Alteromonas macleodii: 9 reactions and 8 genes.
The model file names no subsystems; reactions are grouped by the subsystem or pathway that their identifiers have in BiGG, VMH, KEGG or MetaCyc, so a group may be only a fragment of its pathway.

1. 2 methyl 4 amino 5 hydroxymethylpyrimidine diphosphate 4 methyl 5 2 phosphoethyl thiazole 2 methyl 4 aminopyridine 5 methenyltransferase, EC 2.5.1.3
   4-Methyl-5--2-phosphoethyl-thiazole + 4-Amino-2-methyl-5-diphosphomethylpyrimidine -> PPi + Thiamine phosphate  (cytosol_0)
   Genes: MIT1002_00096

2. thiamin monophosphate phosphohydrolase, EC 3.1.3.-, 3.1.3.100, 3.1.3.2
   H2O + Thiamine phosphate -> Phosphate + Thiamin  (cytosol_0)
   Genes: MIT1002_00495

3. ATP:thiamine phosphotransferase, EC 2.7.1.89
   ATP + Thiamin -> ADP + H+ + Thiamine phosphate  (cytosol_0)
   Genes: MIT1002_01175 or MIT1002_02747

4. ATP:thiamin-phosphate phosphotransferase, EC 2.7.4.16
   ATP + H+ + Thiamine phosphate -> ADP + TPP  (cytosol_0)
   Genes: MIT1002_02695

5. Thiamin diphosphate phosphohydrolase, EC 3.6.1.15
   H2O + TPP -> Phosphate + 2 H+ + Thiamine phosphate  (cytosol_0)
   Genes: MIT1002_00495

6. L-cysteine:[ThiI] sulfurtransferase, EC 2.8.1.7
   L-Cysteine + C15811 <-> L-Alanine + C15812  (cytosol_0)
   Genes: MIT1002_02801

7. 1-Deoxy-D-xylulose-5-phosphate pyruvate-lyase (carboxylating), EC 2.2.1.7
   Pyruvate + H+ + Glyceraldehyde3-phosphate -> CO2 + 1-deoxy-D-xylulose5-phosphate  (cytosol_0)
   Genes: MIT1002_02693

8. thiC gene name, EC 4.1.99.17
   S-Adenosyl-L-methionine + AIR <-> Formate + L-Methionine + H+ + CO + 4-Amino-5-phosphomethyl-2-methylpyrimidine + 5'-Deoxyadenosine  (cytosol_0)
   Genes: MIT1002_00097

9. thiamine phosphate diphosphorylase, EC 2.5.1.3
   2 H+ + 4-Amino-2-methyl-5-diphosphomethylpyrimidine + 2-(2-Carboxy-4-methylthiazol-5-yl)ethyl phosphate -> CO2 + PPi + Thiamine phosphate  (cytosol_0)
   Genes: MIT1002_00096

Subsystem: Thiamine metabolism